NT5042 (franciscozorrilla/melanie_screen_GEMs): Nucleotide Salvage Pathway
Organism: an organism or community that the file does not name
89 reactions and 37 genes.
The model file names no subsystems; reactions are grouped by the subsystem or pathway that their identifiers have in BiGG, VMH, KEGG or MetaCyc, so a group may be only a fragment of its pathway.

1. 2',3'-cyclic-nucleotide phosphodiesterase (UMP) (periplasm) (23PDE2pp), EC 3.1.4.16
   2',3'-Cyclic UMP + H2O → 3'-UMP + H+  (periplasm)
   Genes: NC_014334_2_1219

2. 3'-nucleotidase (UMP) (periplasm) (3NTD2pp), EC 3.1.3.6
   3'-UMP + H2O → Phosphate + Uridine  (periplasm)
   Genes: NC_014334_2_1219

3. 2',3'-cyclic-nucleotide phosphodiesterase (CMP) (periplasm) (23PDE4pp), EC 3.1.4.16
   2',3'-Cyclic CMP + H2O → 3'-cmp + H+  (periplasm)
   Genes: NC_014334_2_1219

4. 3'-nucleotidase (CMP) (periplasm) (3NTD4pp), EC 3.1.3.6
   3'-cmp + H2O → Cytidine + Phosphate  (periplasm)
   Genes: NC_014334_2_1219

5. 2',3'-cyclic-nucleotide phosphodiesterase (AMP) (periplasm) (23PDE7pp), EC 3.1.4.16
   2',3'-Cyclic AMP + H2O → 3'-AMP + H+  (periplasm)
   Genes: NC_014334_2_1219

6. 3'-nucleotidase (AMP) (periplasm) (3NTD7pp), EC 3.1.3.6
   3'-AMP + H2O → Adenosine + Phosphate  (periplasm)
   Genes: NC_014334_2_1219

7. 2',3'-cyclic-nucleotide phosphodiesterase (GMP) (periplasm) (23PDE9pp), EC 3.1.4.16
   2',3'-Cyclic GMP + H2O → 3'-GMP + H+  (periplasm)
   Genes: NC_014334_2_1219

8. 3'-nucleotidase (GMP) (periplasm) (3NTD9pp), EC 3.1.3.6
   3'-GMP + H2O → Guanosine + Phosphate  (periplasm)
   Genes: NC_014334_2_1219

9. Adenylate kinase (ADK1), EC 2.7.4.3
   AMP + ATP ⇌ 2 ADP  (cytosol)
   Genes: NC_014334_2_2237

10. Cytosine deaminase (CSND), EC 3.5.4.1
   Cytosine + H+ + H2O → Ammonium + Uracil  (cytosol)
   Genes: NC_014334_2_2040

11. Deoxyuridine phosphorylase (DURIPP), EC 2.4.2.4
   Deoxyuridine + Phosphate ⇌ 2-Deoxy-D-ribose 1-phosphate + Uracil  (cytosol)
   Genes: NC_014334_2_1984

12. Purine-nucleoside phosphorylase (Deoxyadenosine) (PUNP2), EC 2.4.2.1
   Deoxyadenosine + Phosphate ⇌ 2-Deoxy-D-ribose 1-phosphate + Adenine  (cytosol)
   Genes: NC_014334_2_286

13. Purine-nucleoside phosphorylase (Deoxyguanosine) (PUNP4), EC 2.4.2.4
   Deoxyguanosine + Phosphate ⇌ 2-Deoxy-D-ribose 1-phosphate + Guanine  (cytosol)
   Genes: NC_014334_2_286

14. Purine-nucleoside phosphorylase (Deoxyinosine) (PUNP6), EC 2.4.2.4
   Deoxyinosine + Phosphate ⇌ 2-Deoxy-D-ribose 1-phosphate + Hypoxanthine  (cytosol)
   Genes: NC_014334_2_286

15. Thymidine phosphorylase (TMDPP), EC 2.4.2.4
   Phosphate + Thymidine ⇌ 2-Deoxy-D-ribose 1-phosphate + Thymine  (cytosol)
   Genes: NC_014334_2_1984

16. Hypoxanthine phosphoribosyltransferase (Hypoxanthine) (HXPRT), EC 2.4.2.8
   Hypoxanthine + 5-Phospho-alpha-D-ribose 1-diphosphate → IMP + Diphosphate  (cytosol)
   Genes: NC_014334_2_2280

17. Purine-nucleoside phosphorylase (Inosine) (PUNP5), EC 2.4.2.15
   Inosine + Phosphate ⇌ Hypoxanthine + Alpha-D-Ribose 1-phosphate  (cytosol)
   Genes: NC_014334_2_286

18. Purine-nucleoside phosphorylase (Adenosine) (PUNP1), EC 2.4.2.1
   Adenosine + Phosphate ⇌ Adenine + Alpha-D-Ribose 1-phosphate  (cytosol)
   Genes: NC_014334_2_286

19. Adenine phosphoribosyltransferase (ADPT), EC 2.4.2.8
   Adenine + 5-Phospho-alpha-D-ribose 1-diphosphate → AMP + Diphosphate  (cytosol)
   Genes: NC_014334_2_1401

20. Purine-nucleoside phosphorylase (Guanosine) (PUNP3), EC 2.4.2.15
   Guanosine + Phosphate ⇌ Guanine + Alpha-D-Ribose 1-phosphate  (cytosol)
   Genes: NC_014334_2_286

21. Guanine deaminase (GUAD), EC 3.5.4.3
   Guanine + H+ + H2O → Ammonium + Xanthine  (cytosol)
   Genes: NC_014334_2_1009

22. Purine-nucleoside phosphorylase (Xanthosine) (PUNP7), EC 2.4.2.1
   Phosphate + Xanthosine ⇌ Alpha-D-Ribose 1-phosphate + Xanthine  (cytosol)
   Genes: NC_014334_2_286

23. Pyrimidine-nucleoside phosphorylase (uracil) (PYNP2r), EC 2.4.2.3
   Phosphate + Uridine ⇌ Alpha-D-Ribose 1-phosphate + Uracil  (cytosol)
   Genes: NC_014334_2_1984

24. Uracil phosphoribosyltransferase (UPPRT), EC 2.4.2.9
   5-Phospho-alpha-D-ribose 1-diphosphate + Uracil → Diphosphate + UMP  (cytosol)
   Genes: NC_014334_2_1030 or NC_014334_2_1313

25. 5'-nucleotidase (UMP) (NTD2), EC 3.1.3.5
   H2O + UMP → Phosphate + Uridine  (cytosol)
   Genes: NC_014334_2_1219 or NC_014334_2_699

26. Uridine kinase  ATPUridine (URIK1), EC 2.7.1.48
   ATP + Uridine → ADP + H+ + UMP  (cytosol)
   Genes: NC_014334_2_1513

27. UMP kinase (UMPK), EC 2.7.4.4
   ATP + UMP ⇌ ADP + UDP  (cytosol)
   Genes: NC_014334_2_1237 or NC_014334_2_1427

28. Uridine kinase (GTP:Uridine) (URIK2), EC 2.7.1.48
   GTP + Uridine → GDP + H+ + UMP  (cytosol)
   Genes: NC_014334_2_1513

29. Xanthine phosphoribosyltransferase (XPPT), EC 2.4.2.8
   5-Phospho-alpha-D-ribose 1-diphosphate + Xanthine → Diphosphate + Xanthosine 5'-phosphate  (cytosol)
   Genes: NC_014334_2_2325 or NC_014334_2_987

30. 5'-nucleotidase (XMP) (NTD10), EC 3.1.3.5
   H2O + Xanthosine 5'-phosphate → Phosphate + Xanthosine  (cytosol)
   Genes: NC_014334_2_1219

31. Guanine phosphoribosyltransferase (GUAPRT), EC 2.4.2.8
   Guanine + 5-Phospho-alpha-D-ribose 1-diphosphate → GMP + Diphosphate  (cytosol)
   Genes: NC_014334_2_1401 or NC_014334_2_2280

32. Guanylate kinase (GMP:ATP) (GK1), EC 2.7.4.8
   ATP + GMP ⇌ ADP + GDP  (cytosol)
   Genes: NC_014334_2_1474 or NC_014334_2_1796

33. 5'-nucleotidase (GMP) (NTD9), EC 3.1.3.5
   GMP + H2O → Guanosine + Phosphate  (cytosol)
   Genes: NC_014334_2_1219

34. Cytidylate kinase (CMP) (CYTK1), EC 2.7.4.25
   ATP + CMP ⇌ ADP + CDP  (cytosol)
   Genes: NC_014334_2_1237

35. Nucleoside-diphosphate kinase (ATP:CDP) (NDPK3), EC 2.7.4.6
   ATP + CDP ⇌ ADP + CTP  (cytosol)
   Genes: NC_014334_2_640

36. Nucleoside-triphosphatase (CTP) (NTP5), EC 3.6.1.5
   CTP + H2O → CDP + H+ + Phosphate  (cytosol)
   Genes: NC_014334_2_1466

37. Ribonucleoside-diphosphate reductase (CDP) (RNDR3), EC 1.17.4.1
   CDP + Reduced thioredoxin → DCDP + H2O + Oxidized thioredoxin  (cytosol)
   Genes: NC_014334_2_1558 or NC_014334_2_273 or (NC_014334_2_1324 and NC_014334_2_1325)

38. Cytidylate kinase (dCMP) (CYTK2), EC 2.7.4.25
   ATP + DCMP ⇌ ADP + DCDP  (cytosol)
   Genes: NC_014334_2_1237

39. Nucleoside-diphosphate kinase (ATP:dCDP) (NDPK7), EC 2.7.4.6
   ATP + DCDP ⇌ ADP + DCTP  (cytosol)
   Genes: NC_014334_2_640

40. Ribonucleoside-diphosphate reductase (CDP) (glutaredoxin) (RNDR3b)
   CDP + Glutaredoxin (reduced) → DCDP + Glutaredoxin (oxidized) + H2O  (cytosol)
   Genes: NC_014334_2_1325 or (NC_014334_2_1324 and NC_014334_2_1325)

41. Ribonucleoside triphosphate reductase  CTP (RNTR3), EC 1.17.4.2
   CTP + Reduced thioredoxin → DCTP + H2O + Oxidized thioredoxin  (cytosol)
   Genes: NC_014334_2_132 or NC_014334_2_2063

42. Ribonucleoside-triphosphate reductase (CTP) (flavodoxin) (RNTR3c)
   CTP + Flavodoxin (reduced) - obsolete → DCTP + H2O + Flavodoxin (oxidized) - obsolete  (cytosol)
   Genes: NC_014334_2_132 or (NC_014334_2_132 and NC_014334_2_1585) or (NC_014334_2_132 and NC_014334_2_960) or (NC_014334_2_132 and NC_014334_2_1585 and NC_014334_2_960)

43. Ribonucleoside-triphosphate reductase (CTP) (flavodoxin) (RNTR3c2)
   CTP + 2 Flavodoxin reduced + 2 H+ → DCTP + 2 Flavodoxin semi oxidized + H2O  (cytosol)
   Genes: NC_014334_2_132 or (NC_014334_2_132 and NC_014334_2_1585)

44. Deoxyadenylate kinase (DADK), EC 2.7.4.3
   ATP + DAMP ⇌ ADP + DADP  (cytosol)
   Genes: NC_014334_2_1243 or NC_014334_2_2237

45. Nucleoside-diphosphate kinase (ATP:dADP) (NDPK8), EC 2.7.4.6
   ATP + DADP ⇌ ADP + DATP  (cytosol)
   Genes: NC_014334_2_640

46. Deoxyguanylate kinase (dGMP:ATP) (DGK1), EC 2.7.4.8
   ATP + DGMP ⇌ ADP + DGDP  (cytosol)
   Genes: NC_014334_2_1474 or NC_014334_2_1796

47. Nucleoside-diphosphate kinase (ATP:dGDP) (NDPK5), EC 2.7.4.6
   ATP + DGDP ⇌ ADP + DGTP  (cytosol)
   Genes: NC_014334_2_640

48. Nucleoside-diphosphate kinase (ATP:GDP) (NDPK1), EC 2.7.4.6
   ATP + GDP ⇌ ADP + GTP  (cytosol)
   Genes: NC_014334_2_640

49. Nucleoside-diphosphate kinase (ATP:UDP) (NDPK2), EC 2.7.4.6
   ATP + UDP ⇌ ADP + UTP  (cytosol)
   Genes: NC_014334_2_640

50. Ribonucleoside triphosphate reductase  UTP (RNTR4), EC 1.17.4.2
   Reduced thioredoxin + UTP → DUTP + H2O + Oxidized thioredoxin  (cytosol)
   Genes: NC_014334_2_132 or NC_014334_2_2063

51. DUTP diphosphatase (DUTPDP), EC 3.6.1.23
   DUTP + H2O → DUMP + H+ + Diphosphate  (cytosol)
   Genes: NC_014334_2_2101

52. 5'-nucleotidase (dUMP) (NTD1), EC 3.1.3.89
   DUMP + H2O → Deoxyuridine + Phosphate  (cytosol)
   Genes: NC_014334_2_1219 or NC_014334_2_699

53. Deoxyuridine kinase (ATP:Deoxyuridine) (DURIK1), EC 2.7.1.21
   ATP + Deoxyuridine → ADP + DUMP + H+  (cytosol)
   Genes: NC_014334_2_1025

54. Thymidylate synthase (TMDS), EC 2.1.1.45
   DUMP + 5,10-Methylenetetrahydrofolate → 7,8-Dihydrofolate + DTMP  (cytosol)
   Genes: NC_014334_2_1246

55. DTMP kinase (DTMPK), EC 2.7.4.9
   ATP + DTMP ⇌ ADP + DTDP  (cytosol)
   Genes: NC_014334_2_2035

56. Nucleoside-diphosphate kinase (ATP:dTDP) (NDPK4), EC 2.7.4.6
   ATP + DTDP ⇌ ADP + DTTP  (cytosol)
   Genes: NC_014334_2_640

57. 5'-nucleotidase (dTMP) (NTD5), EC 3.1.3.89
   DTMP + H2O → Phosphate + Thymidine  (cytosol)
   Genes: NC_014334_2_1219 or NC_014334_2_699

58. Thymidine kinase (ATP:thymidine) (TMDK1), EC 2.7.1.21
   ATP + Thymidine → ADP + DTMP + H+  (cytosol)
   Genes: NC_014334_2_1025

59. Uridylate kinase (dUMP) (URIDK2r), EC 2.7.4.9
   ATP + DUMP ⇌ ADP + DUDP  (cytosol)
   Genes: NC_014334_2_1237 or NC_014334_2_1427 or NC_014334_2_2035

60. Nucleoside-diphosphate kinase (ATP:dUDP) (NDPK6), EC 2.7.4.6
   ATP + DUDP ⇌ ADP + DUTP  (cytosol)
   Genes: NC_014334_2_640

61. Ribonucleoside-triphosphate reductase (UTP) (flavodoxin) (RNTR4c)
   UTP + Flavodoxin (reduced) - obsolete → DUTP + H2O + Flavodoxin (oxidized) - obsolete  (cytosol)
   Genes: NC_014334_2_132 or (NC_014334_2_132 and NC_014334_2_1585) or (NC_014334_2_132 and NC_014334_2_960) or (NC_014334_2_132 and NC_014334_2_1585 and NC_014334_2_960)

62. Ribonucleoside-triphosphate reductase (UTP) (flavodoxin) (RNTR4c2)
   2 Flavodoxin reduced + 2 H+ + UTP → DUTP + 2 Flavodoxin semi oxidized + H2O  (cytosol)
   Genes: NC_014334_2_132 or (NC_014334_2_132 and NC_014334_2_1585)

63. Nicotinate-nucleotide adenylyltransferase (NNATr), EC 2.7.7.18
   ATP + H+ + Nicotinate D-ribonucleotide ⇌ Deamino-NAD+ + Diphosphate  (cytosol)
   Genes: NC_014334_2_1531

64. 5'-nucleotidase (dCMP) (NTD3), EC 3.1.3.89
   DCMP + H2O → Deoxycytidine + Phosphate  (cytosol)
   Genes: NC_014334_2_1219

65. Deoxycytidine deaminase (DCYTD), EC 3.5.4.5
   Deoxycytidine + H+ + H2O → Deoxyuridine + Ammonium  (cytosol)
   Genes: NC_014334_2_1363

66. 5'-nucleotidase (CMP) (NTD4), EC 3.1.3.91
   CMP + H2O → Cytidine + Phosphate  (cytosol)
   Genes: NC_014334_2_1219

67. Cytidine deaminase (CYTD), EC 3.5.4.5
   Cytidine + H+ + H2O → Ammonium + Uridine  (cytosol)
   Genes: NC_014334_2_1363

68. ATP:cytidine 5'-phosphotransferase (CYTDK1), EC 2.7.1.48
   ATP + Cytidine → ADP + CMP + H+  (cytosol)
   Genes: NC_014334_2_1513

69. Cytidine kinase (GTP) (CYTDK2), EC 2.7.1.48
   Cytidine + GTP → CMP + GDP + H+  (cytosol)
   Genes: NC_014334_2_1513

70. 5'-nucleotidase (dAMP) (NTD6), EC 3.1.3.89
   DAMP + H2O → Deoxyadenosine + Phosphate  (cytosol)
   Genes: NC_014334_2_1219

71. Deoxyadenosine deaminase (DADA), EC 3.5.4.4
   Deoxyadenosine + H+ + H2O → Deoxyinosine + Ammonium  (cytosol)
   Genes: NC_014334_2_1985

72. 5'-nucleotidase (AMP) (NTD7), EC 3.1.3.5
   AMP + H2O → Adenosine + Phosphate  (cytosol)
   Genes: NC_014334_2_1219

73. Adenosine deaminase (ADA), EC 3.5.4.4
   Adenosine + H+ + H2O → Inosine + Ammonium  (cytosol)
   Genes: NC_014334_2_1985

74. Adenosine kinase (ADNK1), EC 2.7.1.74
   Adenosine + ATP → ADP + AMP + H+  (cytosol)
   Genes: NC_014334_2_1075

75. 5'-nucleotidase (dGMP) (NTD8), EC 3.1.3.89
   DGMP + H2O → Deoxyguanosine + Phosphate  (cytosol)
   Genes: NC_014334_2_1219

76. Nucleoside-triphosphatase (ITP) (NTP10), EC 3.6.1.5
   H2O + ITP → H+ + IDP + Phosphate  (cytosol)
   Genes: NC_014334_2_1466

77. Nucleoside-triphosphatase (GTP) (NTP3), EC 3.6.5.6
   GTP + H2O → GDP + H+ + Phosphate  (cytosol)
   Genes: NC_014334_2_1466

78. Ribonucleoside-diphosphate reductase (ADP) (RNDR1), EC 1.17.4.1
   ADP + Reduced thioredoxin → DADP + H2O + Oxidized thioredoxin  (cytosol)
   Genes: NC_014334_2_1325 or NC_014334_2_1558 or NC_014334_2_273

79. Ribonucleoside-diphosphate reductase (ADP) (glutaredoxin) (RNDR1b)
   ADP + Glutaredoxin (reduced) → DADP + Glutaredoxin (oxidized) + H2O  (cytosol)
   Genes: NC_014334_2_1325 or (NC_014334_2_1324 and NC_014334_2_1325)

80. Ribonucleoside-diphosphate reductase (GDP) (RNDR2), EC 1.17.4.1
   GDP + Reduced thioredoxin → DGDP + H2O + Oxidized thioredoxin  (cytosol)
   Genes: NC_014334_2_1558 or NC_014334_2_273 or (NC_014334_2_1324 and NC_014334_2_1325)

81. Ribonucleoside-diphosphate reductase (GDP) (glutaredoxin) (RNDR2b)
   GDP + Glutaredoxin (reduced) → DGDP + Glutaredoxin (oxidized) + H2O  (cytosol)
   Genes: NC_014334_2_1325 or (NC_014334_2_1324 and NC_014334_2_1325)

82. Ribonucleoside-diphosphate reductase (UDP) (RNDR4), EC 1.17.4.1
   Reduced thioredoxin + UDP → DUDP + H2O + Oxidized thioredoxin  (cytosol)
   Genes: NC_014334_2_1325 or NC_014334_2_1558 or NC_014334_2_273

83. Ribonucleoside-diphosphate reductase (UDP) (glutaredoxin) (RNDR4b)
   Glutaredoxin (reduced) + UDP → DUDP + Glutaredoxin (oxidized) + H2O  (cytosol)
   Genes: NC_014334_2_1325 or (NC_014334_2_1324 and NC_014334_2_1325)

84. Ribonucleoside triphosphate reductase  ATP (RNTR1), EC 1.17.4.2
   ATP + Reduced thioredoxin → DATP + H2O + Oxidized thioredoxin  (cytosol)
   Genes: NC_014334_2_132 or NC_014334_2_2063

85. Ribonucleoside-triphosphate reductase (ATP) (flavodoxin) (RNTR1c)
   ATP + Flavodoxin (reduced) - obsolete → DATP + H2O + Flavodoxin (oxidized) - obsolete  (cytosol)
   Genes: NC_014334_2_132 or (NC_014334_2_132 and NC_014334_2_1585) or (NC_014334_2_132 and NC_014334_2_960) or (NC_014334_2_132 and NC_014334_2_1585 and NC_014334_2_960)

86. Ribonucleoside-triphosphate reductase (ATP) (flavodoxin) (RNTR1c2)
   ATP + 2 Flavodoxin reduced + 2 H+ → DATP + 2 Flavodoxin semi oxidized + H2O  (cytosol)
   Genes: NC_014334_2_132 or (NC_014334_2_132 and NC_014334_2_1585)

87. Ribonucleoside triphosphate reductase  GTP (RNTR2), EC 1.17.4.2
   GTP + Reduced thioredoxin → DGTP + H2O + Oxidized thioredoxin  (cytosol)
   Genes: NC_014334_2_132 or NC_014334_2_2063

88. Ribonucleoside-triphosphate reductase (GTP) (flavodoxin) (RNTR2c)
   GTP + Flavodoxin (reduced) - obsolete → DGTP + H2O + Flavodoxin (oxidized) - obsolete  (cytosol)
   Genes: NC_014334_2_132 or (NC_014334_2_132 and NC_014334_2_1585) or (NC_014334_2_132 and NC_014334_2_960) or (NC_014334_2_132 and NC_014334_2_1585 and NC_014334_2_960)

89. Ribonucleoside-triphosphate reductase (GTP) (flavodoxin) (RNTR2c2)
   2 Flavodoxin reduced + GTP + 2 H+ → DGTP + 2 Flavodoxin semi oxidized + H2O  (cytosol)
   Genes: NC_014334_2_132 or (NC_014334_2_132 and NC_014334_2_1585)